Lactobacillus amylovorus GRL 1112 (Tjmoutinho/Lactobacillus): One carbon pool by folate
Organism: Lactobacillus amylovorus GRL 1112
10 reactions and 7 genes.
The model file names no subsystems; reactions are grouped by the subsystem or pathway that their identifiers have in BiGG, VMH, KEGG or MetaCyc, so a group may be only a fragment of its pathway.

1. 5,10-methylenetetrahydrofolate:NADP+ oxidoreductase (rxn00907_c), EC 1.5.1.5
   NADP + 5-10-Methylenetetrahydrofolate ⇌ NADPH + 5-10-Methenyltetrahydrofolate  (cytosol)
   Genes: 695560_._3_._peg_._1477 and 695560_._3_._peg_._1477

2. 5,10-Methenyltetrahydrofolate 5-hydrolase(decyclizing) (rxn01211_c), EC 3.5.4.9
   H2O + 5-10-Methenyltetrahydrofolate ⇌ H+ + 10-Formyltetrahydrofolate  (cytosol)
   Genes: (695560_._3_._peg_._1274 or 695560_._3_._peg_._1735) or (695560_._3_._peg_._1477 and 695560_._3_._peg_._1477)

3. Formate:tetrahydrofolate ligase (ADP-forming) (rxn00690_c), EC 6.3.4.3
   ATP + Formate + Tetrahydrofolate ⇌ ADP + Phosphate + 10-Formyltetrahydrofolate  (cytosol)
   Genes: 695560_._3_._peg_._1274 or 695560_._3_._peg_._1735

4. rxn03005 (rxn03005_c), EC 2.1.2.2
   2 H+ + Tetrahydrofolate + N-Formyl-GAR ⇌ H2O + 5-10-Methenyltetrahydrofolate + GAR  (cytosol)
   Genes: 695560_._3_._peg_._1726

5. S-Aminomethyldihydrolipoylprotein:(6S)-tetrahydrofolate aminomethyltransferase (ammonia-forming) (rxn01652_c), EC 2.1.2.10
   H2O + 5-10-Methenyltetrahydrofolate ⇌ H+ + 5-Formyltetrahydrofolate  (cytosol)
   Genes: 695560_._3_._peg_._1726

6. 5-Formyltetrahydrofolate:L-glutamate N-formiminotransferase (rxn02283_c), EC 2.1.2.5
   L-Glutamate + 5-Formyltetrahydrofolate ⇌ H+ + Tetrahydrofolate + N-Formyl-L-glutamate  (cytosol)
   Genes: 695560_._3_._peg_._1465

7. 5,6,7,8-Tetrahydrofolate:NADP+ oxidoreductase (rxn00686_c), EC 1.5.1.3
   NADP + Tetrahydrofolate ⇌ NADPH + H+ + Dihydrofolate  (cytosol)
   Genes: 695560_._3_._peg_._939

8. Dihydrofolate:NADP+ oxidoreductase (rxn01602_c), EC 1.5.1.3
   NADP + Dihydrofolate ⇌ NADPH + H+ + Folate  (cytosol)
   Genes: 695560_._3_._peg_._939

9. 5-Formyltetrahydrofolate cyclo-ligase (ADP-forming) (rxn01653_c), EC 6.3.3.2
   ATP + 5-Formyltetrahydrofolate → ADP + Phosphate + 5-10-Methenyltetrahydrofolate  (cytosol)
   Genes: 695560_._3_._peg_._1664

10. 5-methyltetrahydrofolate:NAD+ oxidoreductase (rxn04954_c), EC 1.5.1.20
   NADH + H+ + 5-10-Methylenetetrahydrofolate → NAD + 5-Methyltetrahydrofolate  (cytosol)

Genes: 695560_._3_._peg_._1477, 695560_._3_._peg_._1465, 695560_._3_._peg_._1274, 695560_._3_._peg_._1735, 695560_._3_._peg_._1664, 695560_._3_._peg_._1726, 695560_._3_._peg_._939